A KEGG organism pathway
Organism: Halomonas sp. BDJS001 (Prokaryotes > Bacteria > other Gammaproteobacteria > Halomonas)
The steps and any description are KEGG's general ones. This genome's genes are matched to them by orthology.

## Genes
- mfd (OM794_12435): (GenBank) transcription-repair coupling factor [K03723; EC 5.6.2.4]
- uvrA (OM794_00545): (GenBank) excinuclease ABC subunit UvrA [K03701]
- uvrB (OM794_10765): (GenBank) excinuclease ABC subunit UvrB [K03702]
- OM794_08665: ATP-dependent helicase [K03657; EC 5.6.2.4]
- uvrD (OM794_22635): (GenBank) DNA helicase II [K03657; EC 5.6.2.4]
- polA (OM794_17680): (GenBank) DNA polymerase I [K02335; EC 2.7.7.7]
- ligB (OM794_02165): (GenBank) NAD-dependent DNA ligase LigB [K01972; EC 6.5.1.2]
- ligA (OM794_03865): (GenBank) NAD-dependent DNA ligase LigA [K01972; EC 6.5.1.2]

Name of this pathway: Nucleotide excision repair - Halomonas sp. BDJS001
KEGG pathway habd03420
Class: Genetic Information Processing > Replication and repair
